Pathway: Metabolic pathways - Ostreococcus tauri (part 6 of 8)
KEGG pathway ota01100
Organism: Ostreococcus tauri (Eukaryotes > Plants > Green algae > Mamiellophyceae)
Projected from a reference pathway through KEGG orthologs, so not all of it need apply to this organism.

## Further reactions
ADP + Orthophosphate <=> ATP + H2O. ATP + H2O <=> ADP + Orthophosphate (R00086, EC 3.6.1.5). Catalysed by apyrase: OT_ostta04g01140.
Plastoquinol + Oxidized plastocyanin => Plastoquinone + Reduced plastocyanin. Plastoquinol + 2 Oxidized plastocyanin + 2 H+ <=> Plastoquinone + 2 Reduced plastocyanin + 4 H+ (R03817, EC 7.1.1.6). Catalysed by cytochrome b6-f complex iron-sulfur subunit: OT_ostta01g06610.
Plastoquinone + H2O => Plastoquinol + Oxygen. 2 H2O + 2 Plastoquinone + 4 hn <=> Oxygen + 2 Plastoquinol (R09503, EC 1.10.3.9). Catalysed by photosystem II P680 reaction center D1 protein: psbA (OstapCp30), psbA (OstapCp61); photosystem II P680 reaction center D2 protein: psbD (OstapCp02).
Reduced plastocyanin + Oxidized ferredoxin => Oxidized plastocyanin + Reduced ferredoxin. Reduced plastocyanin + Oxidized ferredoxin + hn <=> Oxidized plastocyanin + Reduced ferredoxin (R09542, EC 1.97.1.12). Catalysed by photosystem I P700 chlorophyll a apoprotein A1: psaA (OstapCp51); photosystem I P700 chlorophyll a apoprotein A2: psaB (OstapCp50); photosystem I iron-sulfur center: psaC (OstapCp11).
D-Ribose 5-phosphate + D-Glyceraldehyde 3-phosphate + L-Glutamine <=> Pyridoxal phosphate. D-Ribose 5-phosphate + D-Glyceraldehyde 3-phosphate + L-Glutamine <=> Pyridoxal phosphate + L-Glutamate + 3 H2O + Orthophosphate (R10089, EC 4.3.3.6). Catalysed by pyridoxal 5'-phosphate synthase pdxS subunit: OT_ostta03g00220; pyridoxal 5'-phosphate synthase pdxT subunit: OT_ostta17g02360.
2-Oxoadipate <=> Glutaryl-CoA. 2-Oxoadipate + CoA + NAD+ <=> Glutaryl-CoA + CO2 + NADH + H+ (R01933, EC 1.2.1.-). Catalysed by dihydrolipoyl dehydrogenase: OT_ostta04g04830, OT_ostta11g02820; 2-oxoglutarate dehydrogenase E2 component (dihydrolipoamide succinyltransferase): OT_ostta02g04820.
Malonyl-[acyl-carrier protein] + Hexadecanoyl-[acp] <=> 3-Oxostearoyl-[acp]. Hexadecanoyl-[acp] + Malonyl-[acyl-carrier protein] <=> 3-Oxostearoyl-[acp] + Acyl-carrier protein + CO2 (R07762, EC 2.3.1.179). Catalysed by 3-oxoacyl-[acyl-carrier-protein] synthase II: OT_ostta02g01840, OT_ostta02g04460, OT_ostta15g01470.
3-Oxostearoyl-[acp] <=> (3R)-3-Hydroxyoctadecanoyl-[acyl-carrier protein]. 3-Oxostearoyl-[acp] + NADPH + H+ <=> (3R)-3-Hydroxyoctadecanoyl-[acyl-carrier protein] + NADP+ (R07763, EC 1.1.1.100). Catalysed by 3-oxoacyl-[acyl-carrier protein] reductase: OT_ostta01g02220.
(3R)-3-Hydroxyoctadecanoyl-[acyl-carrier protein] <=> (2E)-Octadecenoyl-[acp]. (3R)-3-Hydroxyoctadecanoyl-[acyl-carrier protein] <=> (2E)-Octadecenoyl-[acp] + H2O (R07764, EC 2.3.1.-, 4.2.1.-). Catalysed by 3-hydroxyacyl-[acyl-carrier-protein] dehydratase: OT_ostta03g04010.
(2E)-Octadecenoyl-[acp] <=> Octadecanoyl-[acyl-carrier protein]. (2E)-Octadecenoyl-[acp] + NADH + H+ <=> Octadecanoyl-[acyl-carrier protein] + NAD+ (R07765, EC 1.3.1.9). Catalysed by enoyl-[acyl-carrier protein] reductase I: OT_ostta07g03880.
Octadecanoyl-[acyl-carrier protein] <=> Octadecanoic acid. Octadecanoyl-[acyl-carrier protein] + H2O <=> Acyl-carrier protein + Octadecanoic acid (R08163, EC 3.1.2.14). Catalysed by fatty acyl-ACP thioesterase A: OT_ostta01g06660.
Hexadecanoic acid <=> Palmitoyl-CoA. Palmitoyl-CoA + H2O <=> CoA + Hexadecanoic acid (R01274, EC 3.1.2.22). Catalysed by palmitoyl-protein thioesterase: OT_ostta17g00650.
Retinol <=> Retinal. Retinol + NAD+ <=> Retinal + NADH + H+ (R02124, EC 1.1.1.1). Catalysed by S-(hydroxymethyl)glutathione dehydrogenase / alcohol dehydrogenase: OT_ostta15g01350.
Links beta-Carotene and Zeaxanthin. beta-Carotene + 4 Reduced ferredoxin + 2 H+ + 2 Oxygen <=> Zeaxanthin + 4 Oxidized ferredoxin + 2 H2O (R09747, EC 1.14.15.24). Catalysed by beta-carotene 3-hydroxylase: OT_ostta10g01980.
CoA <=> Acyl-carrier protein. CoA + Apo-[acyl-carrier protein] <=> Adenosine 3',5'-bisphosphate + Acyl-carrier protein (R01625, EC 2.7.8.-). Catalysed by 4'-phosphopantetheinyl transferase: OT_ostta08g01780, OT_ostta11g01280.
Hexadecanoyl-[acp] <=> Hexadecenoyl-[acyl-carrier protein]. Hexadecanoyl-[acp] + 2 Reduced ferredoxin + Oxygen + 2 H+ <=> Hexadecenoyl-[acyl-carrier protein] + 2 Oxidized ferredoxin + 2 H2O (R08161, EC 1.14.19.2). Catalysed by acyl-[acyl-carrier protein] desaturase: OT_ostta04g03510.
Hexadecenoyl-[acyl-carrier protein] <=> (9Z)-Hexadecenoic acid. Hexadecenoyl-[acyl-carrier protein] + H2O <=> Acyl-carrier protein + (9Z)-Hexadecenoic acid (R08162, EC 3.1.2.14). Catalysed by fatty acyl-ACP thioesterase A: OT_ostta01g06660.
Malonyl-CoA <=> Very-long-chain 3-oxoacyl-CoA. Very-long-chain acyl-CoA + Malonyl-CoA <=> Very-long-chain 3-oxoacyl-CoA + CO2 + CoA (R10825, EC 2.3.1.199). Catalysed by elongation of very long chain fatty acids protein 4: OT_ostta02g00200, OT_ostta09g02530.
Episterol <=> 5,7,24(28)-Ergostatrienol. Episterol + 2 Ferrocytochrome b5 + Oxygen + 2 H+ <=> 5,7,24(28)-Ergostatrienol + 2 Ferricytochrome b5 + 2 H2O (R07505). Catalysed by Delta7-sterol 5-desaturase: OT_ostta05g00930, OT_ostta20g00840.
Carnosine <=> beta-Alanyl-N(pi)-methyl-L-histidine. S-Adenosyl-L-methionine + Carnosine <=> S-Adenosyl-L-homocysteine + beta-Alanyl-N(pi)-methyl-L-histidine (R02144, EC 2.1.1.22). Catalysed by carnosine N-methyltransferase: OT_ostta05g02235.
3-Oxopropanoate <=> beta-Alanine. beta-Alanine + 2-Oxoglutarate <=> 3-Oxopropanoate + L-Glutamate (R00908, EC 2.6.1.19). Catalysed by 4-aminobutyrate aminotransferase / (S)-3-amino-2-methylpropionate transaminase: OT_ostta10g02200.
Methylmalonate <=> (R)-Methylmalonyl-CoA. Methylmalonate + CoA + ATP <=> (R)-Methylmalonyl-CoA + AMP + Diphosphate (R03383, EC 6.2.1.-). Catalysed by malonyl-CoA/methylmalonyl-CoA synthetase: OT_ostta10g01690.
Propanoyl-CoA <=> 2-Methylacetoacetyl-CoA. Propanoyl-CoA + Acetyl-CoA <=> CoA + 2-Methylacetoacetyl-CoA (R00927, EC 2.3.1.16). Catalysed by acetyl-CoA acyltransferase 1: OT_ostta06g04450.
L-Glutamate <=> L-Glutamine. L-Glutamine + H2O <=> L-Glutamate + Ammonia (R00256, EC 6.3.5.5). Catalysed by carbamoyl-phosphate synthase large subunit: OT_ostta08g02510; carbamoyl-phosphate synthase small subunit: OT_ostta17g01160.
L-Glutamate <=> (S)-1-Pyrroline-5-carboxylate. (S)-1-Pyrroline-5-carboxylate + NAD+ + 2 H2O <=> L-Glutamate + NADH + H+ (R00707, EC 1.2.1.88). Catalysed by 1-pyrroline-5-carboxylate dehydrogenase: OT_ostta03g05910.
Glycine + 2-Oxoglutarate <=> Glyoxylate + L-Glutamate. Glycine + H2O + Oxygen <=> Glyoxylate + Ammonia + Hydrogen peroxide (R00366, EC 1.4.3.3). Catalysed by D-amino-acid oxidase: OT_ostta11g00550.
Glyoxylate <=> Glycolate. Glycolate + NADP+ <=> Glyoxylate + NADPH + H+ (R00465, EC 1.1.1.79). Catalysed by glyoxylate/succinic semialdehyde reductase: OT_ostta05g00220, OT_ostta12g00290.
(4R)-4-Hydroxy-2-oxoglutarate <=> L-erythro-4-Hydroxyglutamate. L-erythro-4-Hydroxyglutamate + 2-Oxoglutarate <=> (4R)-4-Hydroxy-2-oxoglutarate + L-Glutamate (R05052, EC 2.6.1.1). Catalysed by aspartate aminotransferase, mitochondrial: OT_ostta05g01300.
L-erythro-4-Hydroxyglutamate <=> L-1-Pyrroline-3-hydroxy-5-carboxylate. L-1-Pyrroline-3-hydroxy-5-carboxylate + NAD+ + 2 H2O <=> L-erythro-4-Hydroxyglutamate + NADH + H+ (R04444, EC 1.2.1.88). Catalysed by 1-pyrroline-5-carboxylate dehydrogenase: OT_ostta03g05910.
L-erythro-4-Hydroxyglutamate <=> L-1-Pyrroline-3-hydroxy-5-carboxylate. L-1-Pyrroline-3-hydroxy-5-carboxylate + NADP+ + 2 H2O <=> L-erythro-4-Hydroxyglutamate + NADPH + H+ (R04445, EC 1.2.1.88). Catalysed by 1-pyrroline-5-carboxylate dehydrogenase: OT_ostta03g05910.
L-erythro-4-Hydroxyglutamate <=> L-4-Hydroxyglutamate semialdehyde. L-erythro-4-Hydroxyglutamate + NADH + H+ <=> L-4-Hydroxyglutamate semialdehyde + NAD+ + H2O (R05051, EC 1.2.1.88). Catalysed by 1-pyrroline-5-carboxylate dehydrogenase: OT_ostta03g05910.
L-Serine + Glyoxylate <=> Glycine + Hydroxypyruvate. L-Serine + Pyruvate <=> Hydroxypyruvate + L-Alanine (R00585, EC 2.6.1.51). Catalysed by alanine-glyoxylate transaminase / serine-glyoxylate transaminase / serine-pyruvate transaminase: OT_ostta18g01090.
Glycine <=> L-Threonine. L-Threonine <=> Glycine + Acetaldehyde (R00751, EC 4.1.2.48). Catalysed by threonine aldolase: OT_ostta08g02630.
Acetate <=> Acetyl adenylate. ATP + Acetate <=> Diphosphate + Acetyl adenylate (R00316, EC 6.2.1.1). Catalysed by acetyl-CoA synthetase: OT_ostta02g02370, OT_ostta03g02570.
Acetyl adenylate <=> Acetyl-CoA. Acetyl adenylate + CoA <=> AMP + Acetyl-CoA (R00236, EC 6.2.1.1). Catalysed by acetyl-CoA synthetase: OT_ostta02g02370, OT_ostta03g02570.
Acetaldehyde <=> Acetate. Acetaldehyde + NAD+ + H2O <=> Acetate + NADH + H+ (R00710, EC 1.2.1.3). Catalysed by aldehyde dehydrogenase (NAD+): OT_ostta01g04230.
Pyruvate <=> (R)-Lactate. (R)-Lactate + 2 Ferricytochrome c <=> Pyruvate + 2 Ferrocytochrome c + 2 H+ (R00197, EC 1.1.2.4). Catalysed by D-lactate dehydrogenase (cytochrome): OT_ostta08g03480.
Pyruvate <=> Acetyl-CoA. Pyruvate + CoA + NAD+ <=> Acetyl-CoA + CO2 + NADH + H+ (R00209, EC 1.2.1.104). Catalysed by pyruvate dehydrogenase E1 component subunit alpha: OT_ostta01g05560; pyruvate dehydrogenase E1 component subunit beta: OT_ostta06g02650; dihydrolipoyl dehydrogenase: OT_ostta04g04830, OT_ostta11g02820; pyruvate dehydrogenase E2 component (dihydrolipoyllysine-residue acetyltransferase): OT_ostta03g01030, OT_ostta05g02900.
Pyruvate <=> (R)-Lactate. (R)-Lactate + Acceptor <=> Pyruvate + Reduced acceptor (R00297, EC 1.1.99.6). Catalysed by D-lactate dehydrogenase: OT_ostta01g03030.
Pyruvate <=> L-Cysteine. L-Cysteine + H2O <=> Hydrogen sulfide + Pyruvate + Ammonia (R00782, EC 4.4.1.13). Catalysed by cysteine-S-conjugate beta-lyase: OT_ostta09g02590.
L-Cystine <=> Thiocysteine. L-Cystine + H2O <=> Pyruvate + Ammonia + Thiocysteine (R02408, EC 4.4.1.13). Catalysed by cysteine-S-conjugate beta-lyase: OT_ostta09g02590.
L-Cysteate <=> 3-Sulfopyruvate. L-Cysteate + 2-Oxoglutarate <=> 3-Sulfopyruvate + L-Glutamate (R02433, EC 2.6.1.1). Catalysed by aspartate aminotransferase, mitochondrial: OT_ostta05g01300.
Pyruvate <=> Mercaptopyruvate. Mercaptopyruvate + Thioredoxin <=> Hydrogen sulfide + Pyruvate + Thioredoxin disulfide (R03105, EC 2.8.1.2). Catalysed by thiosulfate/3-mercaptopyruvate sulfurtransferase: OT_ostta15g00090.
3-Sulfinylpyruvate <=> 3-Sulfino-L-alanine. 3-Sulfino-L-alanine + 2-Oxoglutarate <=> 3-Sulfinylpyruvate + L-Glutamate (R02619, EC 2.6.1.1). Catalysed by aspartate aminotransferase, mitochondrial: OT_ostta05g01300.
L-Cysteine + [Enzyme]-cysteine <=> [Enzyme]-S-sulfanylcysteine. [Enzyme]-cysteine + L-Cysteine <=> [Enzyme]-S-sulfanylcysteine + L-Alanine (R07460, EC 2.8.1.7). Catalysed by cysteine desulfurase: OT_ostta03g02300, OT_ostta09g03630.
3-Sulfino-L-alanine <=> Hypotaurine. 3-Sulfino-L-alanine <=> Hypotaurine + CO2 (R02466, EC 4.1.1.15). Catalysed by glutamate decarboxylase: OT_ostta02g03460.
Taurine <=> L-Cysteate. L-Cysteate <=> Taurine + CO2 (R01682, EC 4.1.1.15). Catalysed by glutamate decarboxylase: OT_ostta02g03460.
Hypotaurine <=> Taurine. Hypotaurine + NADPH + H+ + Oxygen <=> Taurine + NADP+ + H2O (R12959, EC 1.8.1.-). Catalysed by dimethylaniline monooxygenase (N-oxide forming) / hypotaurine monooxygenase: OT_ostta18g01140.
Mercaptopyruvate <=> L-Cysteine. L-Cysteine + 2-Oxoglutarate <=> Mercaptopyruvate + Glutamate (R00896, EC 2.6.1.1). Catalysed by aspartate aminotransferase, mitochondrial: OT_ostta05g01300.
Phosphoenolpyruvate <=> Pyruvate. Nucleoside triphosphate + Pyruvate <=> NDP + Phosphoenolpyruvate (R02320, EC 2.7.1.40). Catalysed by pyruvate kinase: OT_ostta16g00480, OT_ostta16g00550.
Oxaloacetate <=> L-Aspartate. L-Aspartate + H2O + Oxygen <=> Oxaloacetate + Ammonia + Hydrogen peroxide (R00357, EC 1.4.3.16). Catalysed by L-aspartate oxidase: OT_ostta08g00860.
2-Oxoglutarate <=> Succinyl-CoA. 2-Oxoglutarate + CoA + NAD+ <=> Succinyl-CoA + CO2 + NADH + H+ (R08549, EC 1.2.1.105). Catalysed by 2-oxoglutarate dehydrogenase E1 component: OT_ostta03g02250, OT_ostta16g00520; dihydrolipoyl dehydrogenase: OT_ostta04g04830, OT_ostta11g02820; 2-oxoglutarate dehydrogenase E2 component (dihydrolipoamide succinyltransferase): OT_ostta02g04820.
trans,trans-Farnesyl diphosphate <=> Squalene. 2 trans,trans-Farnesyl diphosphate + NADPH + H+ <=> Squalene + 2 Diphosphate + NADP+ (R06223, EC 2.5.1.21). Catalysed by farnesyl-diphosphate farnesyltransferase: OT_ostta04g02080.
Lanosterol <=> 4,4-Dimethyl-5alpha-cholesta-8,14,24-trien-3beta-ol. Lanosterol + 6 Reduced ferredoxin + 6 H+ + 3 Oxygen <=> 4,4-Dimethyl-5alpha-cholesta-8,14,24-trien-3beta-ol + Formate + 6 Oxidized ferredoxin + 4 H2O (R12323, EC 1.14.15.36). Catalysed by sterol 14alpha-demethylase: OT_ostta11g01340.
2-Methylpropanoyl-CoA <=> 2-Methylprop-2-enoyl-CoA. 2-Methylpropanoyl-CoA + Acceptor <=> 2-Methylprop-2-enoyl-CoA + Reduced acceptor (R02661, EC 1.3.8.7). Catalysed by acyl-CoA dehydrogenase: OT_ostta01g00320.
(S)-Methylmalonate semialdehyde <=> Methylmalonate. (S)-Methylmalonate semialdehyde + NAD+ + H2O <=> Methylmalonate + NADH + H+ (R03869, EC 1.2.1.3). Catalysed by aldehyde dehydrogenase (NAD+): OT_ostta01g04230.
(S)-Methylmalonate semialdehyde <=> L-3-Aminoisobutanoate. L-3-Aminoisobutanoate + 2-Oxoglutarate <=> (S)-Methylmalonate semialdehyde + L-Glutamate (R04188, EC 2.6.1.22). Catalysed by 4-aminobutyrate aminotransferase / (S)-3-amino-2-methylpropionate transaminase: OT_ostta10g02200.
(9Z,12Z,15Z)-Octadecatrienoic acid <=> Phosphatidylcholine. Phosphatidylcholine + H2O <=> 1-Acyl-sn-glycero-3-phosphocholine + (9Z,12Z,15Z)-Octadecatrienoic acid (R07859, EC 3.1.1.4). Catalysed by TAG lipase / steryl ester hydrolase / phospholipase A2 / LPA acyltransferase: OT_ostta06g03200, OT_ostta17g02080.
Phenylpyruvate <=> 2-Hydroxyphenylacetate. Phenylpyruvate + Oxygen <=> 2-Hydroxyphenylacetate + CO2 (R01372, EC 1.13.11.27). Catalysed by 4-hydroxyphenylpyruvate dioxygenase: OT_ostta03g03750.
Phenylpyruvate <=> 2-Hydroxy-3-phenylpropenoate (R01378, EC 5.3.2.1). Catalysed by phenylpyruvate tautomerase: OT_ostta12g02430.
2-Phenylacetamide <=> Phenylacetic acid. 2-Phenylacetamide + H2O <=> Phenylacetic acid + Ammonia (R02540, EC 3.5.1.4). Catalysed by amidase: OT_ostta06g00480.
3-(4-Hydroxyphenyl)pyruvate <=> 2-Hydroxy-3-(4-hydroxyphenyl)propenoate (R03342, EC 5.3.2.1). Catalysed by phenylpyruvate tautomerase: OT_ostta12g02430.
D-Ribulose 5-phosphate <=> D-Ribulose. ATP + D-Ribulose <=> ADP + D-Ribulose 5-phosphate (R01526, EC 2.7.1.47). Catalysed by D-ribulokinase: OT_ostta10g03340.
GMP <=> GDP. GDP + H2O <=> GMP + Orthophosphate (R00328, EC 3.6.1.5). Catalysed by apyrase: OT_ostta04g01140.
GDP <=> GTP. GTP + H2O <=> GDP + Orthophosphate (R00335, EC 3.6.1.5). Catalysed by apyrase: OT_ostta04g01140.
GTP <=> Guanosine 3'-diphosphate 5'-triphosphate. ATP + GTP <=> AMP + Guanosine 3'-diphosphate 5'-triphosphate (R00429, EC 2.7.6.5). Catalysed by GTP pyrophosphokinase: OT_ostta02g04610, OT_ostta03g01300, OT_ostta05g04980.
Guanosine 3'-diphosphate 5'-triphosphate <=> Guanosine 3',5'-bis(diphosphate). Guanosine 3'-diphosphate 5'-triphosphate + H2O <=> Guanosine 3',5'-bis(diphosphate) + Orthophosphate (R03409, EC 3.6.1.11). Catalysed by exopolyphosphatase: OT_ostta09g02070.
GDP <=> GTP. GTP + Pyruvate <=> GDP + Phosphoenolpyruvate (R00430, EC 2.7.1.40). Catalysed by pyruvate kinase: OT_ostta16g00480, OT_ostta16g00550.
Guanine <=> GMP. GMP + Diphosphate <=> Guanine + 5-Phospho-alpha-D-ribose 1-diphosphate (R01229, EC 2.4.2.8). Catalysed by hypoxanthine phosphoribosyltransferase: OT_ostta09g02100.
Xanthine <=> Xanthosine 5'-phosphate. Xanthosine 5'-phosphate + Diphosphate <=> Xanthine + 5-Phospho-alpha-D-ribose 1-diphosphate (R02142, EC 2.4.2.8). Catalysed by hypoxanthine phosphoribosyltransferase: OT_ostta09g02100.
Xanthosine 5'-phosphate <=> Xanthosine. Xanthosine 5'-phosphate + H2O <=> Xanthosine + Orthophosphate (R02719, EC 3.1.3.5). Catalysed by 5'-nucleotidase: OT_ostta12g00480.
dGTP <=> dGMP. dGTP + H2O <=> dGMP + Diphosphate (R01855, EC 3.6.1.-). Catalysed by XTP/dITP diphosphohydrolase: OT_ostta01g06270, OT_ostta07g00250.
Deoxyguanosine <=> dGMP. dGMP + H2O <=> Deoxyguanosine + Orthophosphate (R01968, EC 3.1.3.5, 3.1.3.89). Catalysed by 5'-nucleotidase: OT_ostta12g00480; 5'-deoxynucleotidase: OT_ostta18g01410.
Dihydrofolate <=> Folate. Dihydrofolate + NAD+ <=> Folate + NADH + H+ (R02235, EC 1.5.1.3). Catalysed by dihydrofolate reductase / thymidylate synthase: OT_ostta01g05920.
Folate <=> Tetrahydrofolate. Tetrahydrofolate + 2 NAD+ <=> Folate + 2 NADH + 2 H+ (R00937, EC 1.5.1.3). Catalysed by dihydrofolate reductase / thymidylate synthase: OT_ostta01g05920.
Folinic acid <=> 5,10-Methenyltetrahydrofolate. ATP + Folinic acid + H+ <=> ADP + Orthophosphate + 5,10-Methenyltetrahydrofolate (R02301, EC 6.3.3.2). Catalysed by 5-formyltetrahydrofolate cyclo-ligase: OT_ostta09g03000.
Tetrahydrofolate <=> 10-Formyltetrahydrofolate. L-Methionyl-tRNA + 10-Formyltetrahydrofolate <=> Tetrahydrofolate + N-Formylmethionyl-tRNA (R03940, EC 2.1.2.9). Catalysed by methionyl-tRNA formyltransferase: OT_ostta14g01960.
Tetrahydrofolate <=> 5,10-Methenyltetrahydrofolate. 5'-Phosphoribosylglycinamide + 5,10-Methenyltetrahydrofolate + H2O <=> 5'-Phosphoribosyl-N-formylglycinamide + Tetrahydrofolate (R04326, EC 2.1.2.2). Catalysed by phosphoribosylglycinamide formyltransferase: OT_ostta06g02970.
Folate <=> Tetrahydrofolate. Tetrahydrofolate + 2 NADP+ <=> Folate + 2 NADPH + 2 H+ (R00940, EC 1.5.1.3). Catalysed by dihydrofolate reductase / thymidylate synthase: OT_ostta01g05920.
Dihydrofolate <=> Folate. Dihydrofolate + NADP+ <=> Folate + NADPH + H+ (R02236, EC 1.5.1.3). Catalysed by dihydrofolate reductase / thymidylate synthase: OT_ostta01g05920.
Thiosulfate <=> Sulfite. Thiosulfate + Cyanide ion <=> Sulfite + Thiocyanate (R01931, EC 2.8.1.1). Catalysed by thiosulfate/3-mercaptopyruvate sulfurtransferase: OT_ostta15g00090.
ADP <=> AMP. ADP + H2O <=> AMP + Orthophosphate (R00122, EC 3.6.1.5). Catalysed by apyrase: OT_ostta04g01140.
AMP <=> Adenosine. ATP + Adenosine <=> ADP + AMP (R00185, EC 2.7.1.20). Catalysed by adenosine kinase: OT_ostta10g03390.
AMP <=> Adenine. AMP + Diphosphate <=> Adenine + 5-Phospho-alpha-D-ribose 1-diphosphate (R00190, EC 2.4.2.7). Catalysed by adenine phosphoribosyltransferase: OT_ostta11g00870.
3',5'-Cyclic AMP <=> AMP. 3',5'-Cyclic AMP + H2O <=> AMP (R00191, EC 3.1.4.53). Catalysed by cAMP-specific phosphodiesterase 4: OT_ostta03g03150, OT_ostta03g04770.
dATP <=> dADP. dATP + Pyruvate <=> dADP + Phosphoenolpyruvate (R01138, EC 2.7.1.40). Catalysed by pyruvate kinase: OT_ostta16g00480, OT_ostta16g00550.
dADP <=> dAMP. ATP + dAMP <=> ADP + dADP (R01547, EC 2.7.4.3). Catalysed by adenylate kinase: OT_ostta04g03520, OT_ostta05g00550, OT_ostta07g03730, OT_ostta08g00060, OT_ostta09g02360; adenylate kinase: OT_ostta03g05480.
dAMP <=> Deoxyadenosine. dAMP + H2O <=> Deoxyadenosine + Orthophosphate (R02088, EC 3.1.3.5, 3.1.3.89). Catalysed by 5'-nucleotidase: OT_ostta12g00480; 5'-deoxynucleotidase: OT_ostta18g01410.
S-Sulfanylglutathione <=> Sulfite. S-Sulfanylglutathione + Oxygen + H2O <=> Glutathione + Sulfite (R08678, EC 1.13.11.18). Catalysed by sulfur dioxygenase: OT_ostta10g01260.
Cob(I)yrinate a,c diamide <=> Adenosyl cobyrinate a,c diamide. Cob(I)yrinate a,c diamide + ATP <=> Adenosyl cobyrinate a,c diamide + Triphosphate (R05220, EC 2.5.1.17). Catalysed by cob(I)alamin adenosyltransferase: OT_ostta14g01075.
Phytyl diphosphate <=> Geranylgeranyl diphosphate. Geranylgeranyl diphosphate + 3 H+ + 3 NADPH <=> Phytyl diphosphate + 3 NADP+ (R02063, EC 1.3.1.83). Catalysed by geranylgeranyl diphosphate/geranylgeranyl-bacteriochlorophyllide a reductase: OT_ostta02g02510.
1-(5'-Phosphoribosyl)-5-amino-4-imidazolecarboxamide <=> 5-Amino-4-imidazolecarboxyamide. 1-(5'-Phosphoribosyl)-5-amino-4-imidazolecarboxamide + Diphosphate <=> 5-Amino-4-imidazolecarboxyamide + 5-Phospho-alpha-D-ribose 1-diphosphate (R04378, EC 2.4.2.7). Catalysed by adenine phosphoribosyltransferase: OT_ostta11g00870.
IMP <=> Hypoxanthine. IMP + Diphosphate <=> Hypoxanthine + 5-Phospho-alpha-D-ribose 1-diphosphate (R01132, EC 2.4.2.8). Catalysed by hypoxanthine phosphoribosyltransferase: OT_ostta09g02100.
Dimethylallyl diphosphate <=> tRNA containing 6-isopentenyladenosine. Dimethylallyl diphosphate + tRNA adenine <=> Diphosphate + tRNA containing 6-isopentenyladenosine (R01122, EC 2.5.1.75). Catalysed by tRNA dimethylallyltransferase: OT_ostta03g03070, OT_ostta06g04480.
D-Fructose <=> D-Fructose 6-phosphate. ATP + D-Fructose <=> ADP + D-Fructose 6-phosphate (R00760, EC 2.7.1.4). Catalysed by fructokinase: OT_ostta07g04170.
D-Fructose 1-phosphate <=> Glycerone phosphate. D-Fructose 1-phosphate <=> Glycerone phosphate + D-Glyceraldehyde (R02568, EC 4.1.2.13). Catalysed by fructose-bisphosphate aldolase, class I: OT_ostta01g03040, OT_ostta03g00660, OT_ostta04g04420; fructose-bisphosphate aldolase, class II: OT_ostta10g01470.
alpha-D-Glucose <=> beta-D-Glucose (R01602, EC 5.1.3.3). Catalysed by aldose 1-epimerase: OT_ostta14g02860.
beta-D-Glucose <=> beta-D-Glucose 6-phosphate. ATP + beta-D-Glucose <=> ADP + beta-D-Glucose 6-phosphate (R01600, EC 2.7.1.2). Catalysed by glucokinase: OT_ostta02g00840.
CMP <=> Cytidine. CMP + H2O <=> Cytidine + Orthophosphate (R00511, EC 3.1.3.5). Catalysed by 5'-nucleotidase: OT_ostta12g00480.
Cytidine <=> Uridine. Cytidine + H2O <=> Uridine + Ammonia (R01878, EC 3.5.4.5). Catalysed by cytidine deaminase: OT_ostta05g00400.
Malonate <=> Malonyl-CoA. ATP + Malonate + CoA <=> AMP + Diphosphate + Malonyl-CoA (R12300, EC 6.2.1.76, 6.2.1.-). Catalysed by malonyl-CoA/methylmalonyl-CoA synthetase: OT_ostta10g01690.
Uracil <=> Pseudouridine 5'-phosphate. Uracil + D-Ribose 5-phosphate <=> Pseudouridine 5'-phosphate + H2O (R01055, EC 4.2.1.70). Catalysed by pseudouridylate synthase: OT_ostta10g03250.
CMP <=> Cytidine. ATP + Cytidine <=> ADP + CMP (R00513, EC 2.7.1.48). Catalysed by uridine kinase: OT_ostta15g02350, OT_ostta17g02320.
CMP <=> Cytidine. UTP + Cytidine <=> UDP + CMP (R00516). Catalysed by uridine kinase: OT_ostta15g02350, OT_ostta17g02320.
CMP <=> Cytidine. GTP + Cytidine <=> GDP + CMP (R00517, EC 2.7.1.48). Catalysed by uridine kinase: OT_ostta15g02350, OT_ostta17g02320.
CMP <=> Cytidine. dATP + Cytidine <=> dADP + CMP (R01548). Catalysed by uridine kinase: OT_ostta15g02350, OT_ostta17g02320.
CMP <=> Cytidine. dGTP + Cytidine <=> dGDP + CMP (R02091). Catalysed by uridine kinase: OT_ostta15g02350, OT_ostta17g02320.
CMP <=> Cytidine. dCTP + Cytidine <=> dCDP + CMP (R02371). Catalysed by uridine kinase: OT_ostta15g02350, OT_ostta17g02320.
CMP <=> Cytidine. dUTP + Cytidine <=> dUDP + CMP (R02372). Catalysed by uridine kinase: OT_ostta15g02350, OT_ostta17g02320.
CTP <=> CDP. CTP + H2O <=> CDP + Orthophosphate (R00569, EC 3.6.1.5). Catalysed by apyrase: OT_ostta04g01140.
CDP <=> CMP. ATP + CMP <=> ADP + CDP (R00512, EC 2.7.4.14). Catalysed by UMP-CMP kinase: OT_ostta01g05040.
CDP <=> CMP. CDP + H2O <=> CMP + Orthophosphate (R00514, EC 3.6.1.5). Catalysed by apyrase: OT_ostta04g01140.
UTP <=> UDP. UTP + H2O <=> UDP + Orthophosphate (R00159, EC 3.6.1.5). Catalysed by apyrase: OT_ostta04g01140.
dUDP <=> dUMP. ATP + dUMP <=> ADP + dUDP (R02098, EC 2.7.4.9). Catalysed by dTMP kinase: OT_ostta07g01340.
dUMP <=> dCMP. dCMP + H2O <=> dUMP + Ammonia (R01663, EC 3.5.4.12). Catalysed by dCMP deaminase: OT_ostta17g00410.
D-Proline <=> 1-Pyrroline-2-carboxylate. D-Proline + Oxygen <=> 1-Pyrroline-2-carboxylate + Hydrogen peroxide (R02894, EC 1.4.3.3). Catalysed by D-amino-acid oxidase: OT_ostta11g00550.
L-Serine <=> Dehydroalanine. L-Serine <=> Dehydroalanine + H2O (R00590, EC 4.3.1.17). Catalysed by L-serine/L-threonine ammonia-lyase: OT_ostta02g03710.
L-Serine <=> 5,10-Methylenetetrahydromethanopterin. L-Serine + 5,6,7,8-Tetrahydromethanopterin <=> 5,10-Methylenetetrahydromethanopterin + Glycine + H2O (R09099, EC 2.1.2.1). Catalysed by glycine hydroxymethyltransferase: OT_ostta03g00920, OT_ostta14g02420, OT_ostta19g00170.
Chitin <=> N-Acetyl-D-glucosamine. Chitin + H2O <=> N-Acetyl-D-glucosamine + Chitin (R01206, EC 3.2.1.14). Catalysed by chitinase: OT_ostta10g03130.
Chitin <=> Chitobiose. Chitin + H2O <=> Chitobiose + Chitin (R02334, EC 3.2.1.14). Catalysed by chitinase: OT_ostta10g03130.
Uroporphyrinogen I <=> Coproporphyrinogen I. Uroporphyrinogen I <=> Coproporphyrinogen I + 4 CO2 (R04972, EC 4.1.1.37). Catalysed by uroporphyrinogen decarboxylase: OT_ostta05g01070, OT_ostta12g02460, OT_ostta17g00130.
Protoporphyrin <=> Magnesium protoporphyrin. ATP + Protoporphyrin + Magnesium cation + H2O <=> ADP + Orthophosphate + Magnesium protoporphyrin + 2 H+ (R03877, EC 6.6.1.1). Catalysed by magnesium chelatase subunit H: OT_ostta04g02090, OT_ostta05g01030; magnesium chelatase subunit D: OT_ostta05g04960, OT_ostta15g01270; magnesium chelatase subunit I: OT_ostta01g05690, OT_ostta02g02380.
Magnesium protoporphyrin <=> Magnesium protoporphyrin monomethyl ester. S-Adenosyl-L-methionine + Magnesium protoporphyrin <=> S-Adenosyl-L-homocysteine + Magnesium protoporphyrin monomethyl ester (R04237, EC 2.1.1.11). Catalysed by magnesium-protoporphyrin O-methyltransferase: OT_ostta07g02590.
Links NADPH + Magnesium protoporphyrin monomethyl ester and NADP+ + Divinylprotochlorophyllide. Magnesium protoporphyrin monomethyl ester + 3 NADPH + 3 H+ + 3 Oxygen <=> Divinylprotochlorophyllide + 3 NADP+ + 5 H2O (R10068, EC 1.14.13.81). Catalysed by magnesium-protoporphyrin IX monomethyl ester (oxidative) cyclase: OT_ostta15g02680.
Protochlorophyllide <=> Chlorophyllide. Chlorophyllide + NADP+ <=> Protochlorophyllide + NADPH + H+ (R03845, EC 1.3.1.33). Catalysed by protochlorophyllide reductase: OT_ostta05g00530, OT_ostta07g01740.
Chlorophyllide <=> Chlorophyll a. Chlorophyllide + Phytyl diphosphate <=> Chlorophyll a + Diphosphate (R06284, EC 2.5.1.62). Catalysed by chlorophyll/bacteriochlorophyll a synthase: OT_ostta08g01100.
Chlorophyllide <=> 7(1)-Hydroxychlorophyllide a. Chlorophyllide + Oxygen + NADPH + H+ <=> 7(1)-Hydroxychlorophyllide a + H2O + NADP+ (R08203, EC 1.14.13.122). Catalysed by chlorophyllide a oxygenase: OT_ostta07g02450, OT_ostta12g01390.
7(1)-Hydroxychlorophyllide a <=> Chlorophyllide b. 7(1)-Hydroxychlorophyllide a + Oxygen + NADPH + H+ <=> Chlorophyllide b + 2 H2O + NADP+ (R08204, EC 1.14.13.122). Catalysed by chlorophyllide a oxygenase: OT_ostta07g02450, OT_ostta12g01390.
7(1)-Hydroxychlorophyllide a <=> Chlorophyllide b. 7(1)-Hydroxychlorophyllide a + NAD+ <=> Chlorophyllide b + NADH + H+ (R08914, EC 1.1.1.294). Catalysed by chlorophyll(ide) b reductase: OT_ostta01g02870.
7(1)-Hydroxychlorophyllide a <=> Chlorophyllide b. 7(1)-Hydroxychlorophyllide a + NADP+ <=> Chlorophyllide b + NADPH + H+ (R08915, EC 1.1.1.294). Catalysed by chlorophyll(ide) b reductase: OT_ostta01g02870.
Divinylprotochlorophyllide <=> Protochlorophyllide. Divinylprotochlorophyllide + NADPH + H+ <=> Protochlorophyllide + NADP+ (R06896, EC 1.3.1.75). Catalysed by divinyl chlorophyllide a 8-vinyl-reductase: OT_ostta15g01850.
Heme <=> Cytochrome c. Cytochrome c <=> Apocytochrome c + Heme (R02480, EC 4.4.1.17). Catalysed by cytochrome c heme-lyase: OT_ostta17g01000, OT_ostta17g01450.
Heme <=> Heme O. Heme + H2O + trans,trans-Farnesyl diphosphate <=> Heme O + Diphosphate (R07411, EC 2.5.1.141). Catalysed by heme o synthase: OT_ostta04g04940.
Heme O <=> Heme A. Heme O + H2O + 2 Acceptor <=> Heme A + 2 Reduced acceptor (R07412, EC 1.17.99.9). Catalysed by heme a synthase: OT_ostta14g02010.
Heme <=> Biliverdin. Heme + 6 Reduced ferredoxin + 3 Oxygen + 6 H+ <=> Biliverdin + Fe2+ + CO + 6 Oxidized ferredoxin + 3 H2O (R11579, EC 1.14.15.20). Catalysed by heme oxygenase (biliverdin-producing, ferredoxin): OT_ostta18g01610.
L-Proline <=> Hydroxyproline. L-Proline + 2-Oxoglutarate + Oxygen <=> Hydroxyproline + Succinate + CO2 (R01252, EC 1.14.11.2). Catalysed by prolyl 4-hydroxylase: OT_ostta01g03330, OT_ostta01g05080, OT_ostta02g04790, OT_ostta03g00700, OT_ostta04g00125, OT_ostta04g00640, OT_ostta05g03400, OT_ostta15g02235.
Hydroxyproline <=> L-1-Pyrroline-3-hydroxy-5-carboxylate. Hydroxyproline + NAD+ <=> L-1-Pyrroline-3-hydroxy-5-carboxylate + NADH + H+ (R03291, EC 1.5.1.2). Catalysed by pyrroline-5-carboxylate reductase: OT_ostta13g00100.
Hydroxyproline <=> L-1-Pyrroline-3-hydroxy-5-carboxylate. Hydroxyproline + NADP+ <=> L-1-Pyrroline-3-hydroxy-5-carboxylate + NADPH + H+ (R03293, EC 1.5.1.2). Catalysed by pyrroline-5-carboxylate reductase: OT_ostta13g00100.
alpha-D-Ribose 1-phosphate <=> D-Ribose 5-phosphate (R01057, EC 5.4.2.2). Catalysed by phosphoglucomutase: OT_ostta15g02520.
UMP <=> Uridine. UMP + H2O <=> Uridine + Orthophosphate (R00963, EC 3.1.3.5). Catalysed by 5'-nucleotidase: OT_ostta12g00480.
UMP <=> Uracil. UMP + Diphosphate <=> Uracil + 5-Phospho-alpha-D-ribose 1-diphosphate (R00966, EC 2.4.2.9). Catalysed by uracil phosphoribosyltransferase: OT_ostta07g03490.
UMP <=> Uridine. UTP + Uridine <=> UDP + UMP (R00967). Catalysed by uridine kinase: OT_ostta15g02350, OT_ostta17g02320.
UMP <=> Uridine. GTP + Uridine <=> GDP + UMP (R00968, EC 2.7.1.48). Catalysed by uridine kinase: OT_ostta15g02350, OT_ostta17g02320.
UMP <=> Uridine. ITP + Uridine <=> IDP + UMP (R00970). Catalysed by uridine kinase: OT_ostta15g02350, OT_ostta17g02320.
